Cardiolipin Biosynthesis CL(22:5(4Z,7Z,10Z,13Z,16Z)/22:5(4Z,7Z,10Z,13Z,16Z)/22:5(4Z,7Z,10Z,13Z,16Z)/20:5(5Z,8Z,11Z,14Z,17Z)) (SMP0340886)

Organism: Mus musculus
Category: Metabolite Pathway / Metabolic

Summary:
Cardiolipin (CL) is an important component of the inner mitochondrial membrane where it constitutes about 20% of the total lipid composition. It is essential for the optimal function of numerous enzymes that are involved in mitochondrial energy metabolism (Wikipedia). Cardiolipin biosynthesis occurs mainly in the mitochondria, but there also exists an alternative synthesis route for CDP-diacylglycerol that takes place in the endoplasmic reticulum. This second route may supplement this pathway. All membrane-localized enzymes are coloured dark green in the image. First, dihydroxyacetone phosphate (or glycerone phosphate) from glycolysis is used by the cytosolic enzyme glycerol-3-phosphate dehydrogenase [NAD(+)] to synthesize sn-glycerol 3-phosphate. Second, the mitochondrial outer membrane enzyme glycerol-3-phosphate acyltransferase esterifies an acyl-group to the sn-1 position of sn-glycerol 3-phosphate to form 1-acyl-sn-glycerol 3-phosphate (lysophosphatidic acid or LPA). Third, the enzyme 1-acyl-sn-glycerol-3-phosphate acyltransferase converts LPA into phosphatidic acid (PA or 1,2-diacyl-sn-glycerol 3-phosphate) by esterifying an acyl-group to the sn-2 position of the glycerol backbone. PA is then transferred to the inner mitochondrial membrane to continue cardiolipin synthesis. Fourth, magnesium-dependent phosphatidate cytidylyltransferase catalyzes the conversion of PA into CDP-diacylglycerol. Fifth, CDP-diacylglycerol--glycerol-3-phosphate 3-phosphatidyltransferase synthesizes phosphatidylglycerophosphate (PGP). Sixth, phosphatidylglycerophosphatase and protein-tyrosine phosphatase dephosphorylates PGP to form phosphatidylglycerol (PG). Last, cardiolipin synthase catalyzes the synthesis of cardiolipin by transferring a phosphatidyl group from a second CDP-diacylglycerol to PG. It requires a divalent metal cation cofactor.

References:
PMID 3027100, PMID 3755721, PMID 3015943, PMID 1721057, PMID 16682971, PMID 16141072